Cardiolipin Biosynthesis CL(16:0/18:2(9Z,12Z)/18:1(11Z)/18:1(11Z)) (SMP0092743, PW093764)

Organism: Rattus norvegicus
Category: Metabolite Pathway / Metabolic

Reactions and transport
1. NADH + Dihydroxyacetone phosphate + Hydrogen Ion => NAD + Glycerol 3-phosphate; catalysed by Glycerol-3-phosphate dehydrogenase [NAD(+)], cytoplasmic (Gpd1l)
2. Palmityl-CoA + Glycerol 3-phosphate => Coenzyme A + LPA(16:0/0:0); catalysed by Glycerol-3-phosphate acyltransferase 2, mitochondrial (Gpat2)
3. Linoleoyl-CoA + LPA(16:0/0:0) => Coenzyme A + PA(16:0/18:2(9Z,12Z)); catalysed by 1-acylglycerol-3-phosphate O-acyltransferase 1
4. Transport: PA(16:0/18:2(9Z,12Z)) [Mitochondrial Outer Membrane] => PA(16:0/18:2(9Z,12Z)) [Mitochondrial Inner Membrane]
5. Cytidine triphosphate + PA(16:0/18:2(9Z,12Z)) => CDP-DG(16:0/18:2(9Z,12Z)) + Pyrophosphate; catalysed by Phosphatidate cytidylyltransferase (Cds2); EC 2.7.7.41
6. CDP-DG(16:0/18:2(9Z,12Z)) + Glycerol 3-phosphate => Cytidine monophosphate + PGP(16:0/18:2(9Z,12Z)); catalysed by CDP-diacylglycerol--glycerol-3-phosphate 3-phosphatidyltransferase (Pgs1); EC 2.7.8.5
7. Water + PGP(16:0/18:2(9Z,12Z)) => PG(16:0/18:2(9Z,12Z)) + Phosphate; catalysed by Phosphatidylglycerophosphatase and protein-tyrosine phosphatase 1 (Ptpmt1)
8. PG(16:0/18:2(9Z,12Z)) + CDP-DG(18:1(11Z)/18:1(11Z)) => Cytidine monophosphate + CL(16:0/18:2(9Z,12Z)/18:1(11Z)/18:1(11Z)); catalysed by Cardiolipin synthase (CMP-forming) (Crls1)

Linked pathways
Glycolysis via Dihydroxyacetone phosphate

Proteins
Phosphatidate cytidylyltransferase (Cds2, G3V8W2); Phosphatidylglycerophosphatase and protein-tyrosine phosphatase 1 (Ptpmt1, G3V7B6); CDP-diacylglycerol--glycerol-3-phosphate 3-phosphatidyltransferase (Pgs1, D4A5W8); Cardiolipin synthase (CMP-forming) (Crls1, Q5U2V5); Glycerol-3-phosphate dehydrogenase [NAD(+)] (Gpd1l, D3ZAP9); Glycerol-3-phosphate acyltransferase 2, mitochondrial (Gpat2, D3ZI76); 1-acylglycerol-3-phosphate O-acyltransferase 1

Metabolites
CDP-DG(16:0/18:2(9Z,12Z)); CDP-DG(18:1(11Z)/18:1(11Z)); CL(16:0/18:2(9Z,12Z)/18:1(11Z)/18:1(11Z)); Coenzyme A; Cytidine monophosphate; Cytidine triphosphate; Dihydroxyacetone phosphate; Glycerol 3-phosphate; Hydrogen Ion; LPA(16:0/0:0); Linoleoyl-CoA; NAD; NADH; PA(16:0/18:2(9Z,12Z)); PG(16:0/18:2(9Z,12Z)); PGP(16:0/18:2(9Z,12Z)); Palmityl-CoA; Phosphate; Pyrophosphate; Water

Description
Cardiolipin (CL) is an important component of the inner mitochondrial membrane where it constitutes about 20% of the total lipid composition. It is essential for the optimal function of numerous enzymes that are involved in mitochondrial energy metabolism (Wikipedia). Cardiolipin biosynthesis occurs mainly in the mitochondria, but there also exists an alternative synthesis route for CDP-diacylglycerol that takes place in the endoplasmic reticulum. This second route may supplement this pathway. All membrane-localized enzymes are coloured dark green in the image. First, dihydroxyacetone phosphate (or glycerone phosphate) from glycolysis is used by the cytosolic enzyme glycerol-3-phosphate dehydrogenase [NAD(+)] to synthesize sn-glycerol 3-phosphate. Second, the mitochondrial outer membrane enzyme glycerol-3-phosphate acyltransferase esterifies an acyl-group to the sn-1 position of sn-glycerol 3-phosphate to form 1-acyl-sn-glycerol 3-phosphate (lysophosphatidic acid or LPA). Third, the enzyme 1-acyl-sn-glycerol-3-phosphate acyltransferase converts LPA into phosphatidic acid (PA or 1,2-diacyl-sn-glycerol 3-phosphate) by esterifying an acyl-group to the sn-2 position of the glycerol backbone. PA is then transferred to the inner mitochondrial membrane to continue cardiolipin synthesis. Fourth, magnesium-dependent phosphatidate cytidylyltransferase catalyzes the conversion of PA into CDP-diacylglycerol. Fifth, CDP-diacylglycerol--glycerol-3-phosphate 3-phosphatidyltransferase synthesizes phosphatidylglycerophosphate (PGP). Sixth, phosphatidylglycerophosphatase and protein-tyrosine phosphatase dephosphorylates PGP to form phosphatidylglycerol (PG). Last, cardiolipin synthase catalyzes the synthesis of cardiolipin by transferring a phosphatidyl group from a second CDP-diacylglycerol to PG. It requires a divalent metal cation cofactor.

References
PMID 15057822, PMID 22673903, PMID 15489334, PMID 15632090